A KEGG organism pathway
Organism: Agarivorans sp. B2Z047 (Prokaryotes > Bacteria > other Gammaproteobacteria > Agarivorans)
Projected from a reference pathway through KEGG orthologs, so not all of it need apply to this organism.

[Reactions]
  L-Tyrosine <=> 3-(4-Hydroxyphenyl)pyruvate. L-Tyrosine + 2-Oxoglutarate <=> 3-(4-Hydroxyphenyl)pyruvate + L-Glutamate (R00734, EC 2.6.1.1, 2.6.1.57, 2.6.1.9). Catalysed by aspartate aminotransferase: LQZ07_21010; histidinol-phosphate aminotransferase: hisC (LQZ07_11660), hisC (LQZ07_16450); aromatic-amino-acid transaminase: LQZ07_13170.
  5-Carboxymethyl-2-hydroxymuconate <=> 5-Carboxy-2-oxohept-3-enedioate (R04379, EC 5.3.3.10). Catalysed by 5-carboxymethyl-2-hydroxymuconate isomerase: LQZ07_06490.
  Succinate semialdehyde => Succinate. Succinate semialdehyde + NAD+ + H2O <=> Succinate + NADH + H+ (R00713, EC 1.2.1.16). Catalysed by succinate-semialdehyde dehydrogenase / glutarate-semialdehyde dehydrogenase: LQZ07_13860.
  Succinate semialdehyde => Succinate. Succinate semialdehyde + NADP+ + H2O <=> Succinate + NADPH + H+ (R00714, EC 1.2.1.16, 1.2.1.79). Catalysed by succinate-semialdehyde dehydrogenase / glutarate-semialdehyde dehydrogenase: LQZ07_13860.
  3,4-Dihydroxyphenylethyleneglycol <=> 3,4-Dihydroxymandelaldehyde. 3,4-Dihydroxyphenylethyleneglycol + NAD+ <=> 3,4-Dihydroxymandelaldehyde + NADH + H+ (R04880, EC 1.1.1.1). Catalysed by S-(hydroxymethyl)glutathione dehydrogenase / alcohol dehydrogenase: LQZ07_10220; acetaldehyde dehydrogenase / alcohol dehydrogenase: adhE (LQZ07_08870); alcohol dehydrogenase: yiaY (LQZ07_09145).

The pathway described above: Tyrosine metabolism - Agarivorans sp. B2Z047
KEGG pathway agq00350
Class: Metabolism > Amino acid metabolism
